iRS1563 (opencobra/m_model_collection): Sphingolipid metabolism
Organism: Zea mays
13 reactions and 21 genes.
The model file names no subsystems; reactions are grouped by the subsystem or pathway that their identifiers have in BiGG, VMH, KEGG or MetaCyc, so a group may be only a fragment of its pathway.

1. Palmitoyl-CoA:L-serine C-palmitoyltransferase (decarboxylating)
   L-Serine + Palmitoyl-CoA + H+ => 3-Dehydrosphinganine + CoA + CO2  (cytoplasm)
   Genes: LOC103647427 [GRMZM2G127717]

2. Sphinganine:NADP+ 3-oxidoreductase
   Sphinganine + NADP+ <=> NADPH + 3-Dehydrosphinganine + H+  (cytoplasm)
   Genes: LOC541990 [GRMZM2G146246] or LOC541990 [GRMZM2G146246] or LOC100216831 [GRMZM2G042040] or LOC541990 [GRMZM2G146246] or LOC103650740 [GRMZM2G052625] or LOC542587 [GRMZM2G028556] or LOC103650740 [GRMZM2G052625] or LOC542587 [GRMZM2G028556] or LOC541990 [GRMZM2G146246] or LOC541990 [GRMZM2G146246] or LOC541828 [GRMZM2G096153] or LOC541991 [GRMZM2G129357]

3. D-Glucosyl-N-acylsphingosine glucohydrolase
   Glucosylceramide + H2O <=> D-Glucose + N-Acylsphingosine  (cytoplasm)
   Genes: LOC732837 [GRMZM2G035213]

4. Sphingomyelin cholinephosphohydrolase
   Sphingomyelin + H2O <=> Choline phosphate + H+ + N-Acylsphingosine  (cytoplasm)
   Genes: LOC103646858 [GRMZM2G141383]

5. ATP:sphingosine 1-phosphotransferase; sphingosine kinase
   Sphingosine + ATP <=> Sphingosine 1-phosphate + ADP  (cytoplasm)
   Genes: LOC541990 [GRMZM2G146246] or LOC541990 [GRMZM2G146246] or LOC100216831 [GRMZM2G042040] or LOC541990 [GRMZM2G146246] or LOC103650740 [GRMZM2G052625] or LOC542587 [GRMZM2G028556] or LOC103650740 [GRMZM2G052625] or LOC542587 [GRMZM2G028556] or LOC541990 [GRMZM2G146246] or LOC541990 [GRMZM2G146246] or LOC541828 [GRMZM2G096153] or LOC541991 [GRMZM2G129357]

6. sphingosine-1-phosphate palmitaldehyde-lyase (phosphoethanolamine-forming)
   Sphingosine 1-phosphate => Hexadecenal + Ethanolamine phosphate  (cytoplasm)
   Genes: GRMZM2G043762

7. Sphinganine:NADP+ 3-oxidoreductase
   NADP+ + Sphinganine <=> 3-Dehydrosphinganine + NADPH + H+  (periplasm)
   Genes: LOC100273383 [GRMZM2G025832]

8. rxn02408
   Glucosylceramide + UDP-D-galactose <=> UDP + H+ + beta-D-Galactosyl-1,4-beta-D-glucosylceramide  (cytoplasm)
   Genes: LOC541968 [GRMZM2G135893] or LOC100272844 [GRMZM2G012479] or LOC541968 [GRMZM2G135893] or LOC100283257 [GRMZM2G329144] or LOC541968 [GRMZM2G135893] or LOC541968 [GRMZM2G135893] or LOC100272844 [GRMZM2G012479]

9. Digalactosylceramide galactohydrolase
   H2O + Digalactosylceramide => D-Galactose + Galactosylceramide  (cytoplasm)
   Genes: GRMZM2G163338 and LOC100217128 [GRMZM2G033515] and LOC100274592 [GRMZM2G432128] and LOC100191657 [GRMZM2G082581]

10. N-acylsphingosine amidohydrolase
   Dihydroceramide + H2O <=> Fatty acid + Sphinganine  (cytoplasm)
   Genes: LOC100501848 [GRMZM2G022904] or LOC100501848 [GRMZM2G022904]

11. ATP:sphinganine 1-phosphotransferase
   ATP + Sphinganine <=> Sphinganine 1-phosphate + ADP + 2 H+  (cytoplasm)
   Genes: LOC103630432 [GRMZM2G059285]

12. Sphinganine-1-phosphate pamlmitaldehyde-lyase
   Sphinganine 1-phosphate => Hexadecanal + Ethanolamine phosphate  (cytoplasm)
   Genes: LOC100383727 [GRMZM2G520535]

13. rxn07109
   Dihydroceramide + Hydrogen-donor + Oxygen => Hydrogen-acceptor + 2 H2O + N-Acylsphingosine  (cytoplasm)

Genes: LOC103647427, LOC732837, LOC541990, LOC100216831, LOC103650740, LOC542587, LOC541828, LOC541991, LOC100383727, LOC103646858, LOC103630432, LOC100273383, LOC541968, LOC100272844, LOC100283257, GRMZM2G163338, LOC100217128, LOC100274592, LOC100191657, GRMZM2G043762, LOC100501848